# Acarbose and validamycin biosynthesis - Sphingomonas sp. M1-B02
KEGG pathway spmb00525
Organism: Sphingomonas sp. M1-B02 (Prokaryotes > Bacteria > Alphaproteobacteria > Sphingomonas)
Projected from a reference pathway through KEGG orthologs, so not all of it need apply to this organism.
Only part of this genome's gene assignments is listed here.
Class: Metabolism > Biosynthesis of other secondary metabolites

Reactions:
dTDP-glucose => dTDP-4-oxo-6-deoxy-D-glucose. dTDP-glucose <=> dTDP-4-oxo-6-deoxy-D-glucose + H2O (R06513, EC 4.2.1.46). Catalysed by dTDP-glucose 4,6-dehydratase: rfbB (OKW87_10985).
